Homo sapiens (matthiaskoenig/cy3sbml): Glycine, Serine, and Threonine Metabolism
Organism: Homo sapiens
5 reactions and 8 genes.

reaction | equation | compartment | EC | gene rule | PMID
Glycine hydroxymethyltransferase, reversible | L-Serine + 5,6,7,8-Tetrahydrofolate <-> Glycine + H2O + 5,10-Methylenetetrahydrofolate | cytosol | 2.1.2.1 | SHMT1 | -
Dimethylglycine dehydrogenase, mitochondrial | N,N-Dimethylglycine + FAD + H2O -> FADH2 + Formaldehyde + Sarcosine | mitochondria | - | DMGDH | -
Betaine-homocysteine S-methyltransferase | Glycine betaine + L-Homocysteine -> N,N-Dimethylglycine + L-Methionine | cytosol | 2.1.1.5 | BHMT or BHMT2 | -
Aldose reductase | H2O + Methylglyoxal + NADP+ -> 2 H+ + NADPH + Pyruvate | cytosol | 1.2.1.19, 1.2.1.23, 1.2.1.49 | AKR1B1 | -
5 aminolevulinate synthase | Glycine + H+ + Succinyl-CoA -> 5-Amino-4-oxopentanoate + CO2 + CoA | mitochondria | 2.3.1.37 | ALAS1 or GCAT or ALAS2 | -

Genes: SHMT1, DMGDH, BHMT, BHMT2, AKR1B1, ALAS1, GCAT, ALAS2